Unassigned in Clostridium botulinum E1 str BoNT E Beluga
Subsystem of AGORA2 Clostridium botulinum E1 str BoNT E Beluga, a genome-scale metabolic model of Clostridium botulinum E1 str BoNT E Beluga, version 2.01. It holds 3 reactions and 3 genes.

- ATP + D-glycerate → 3-Phospho-D-glycerate + ADP + H+ in the cytosol. ATP:(R)-Glycerate 3-Phosphotransferase Ec:2.7.1.31, encoded by ((g.2143.peg.725)) or ((g.2143.peg.2262)).
- Isocitrate + NADP+ ⇌ oxalatosuccinate(3-) + H+ + NADPH in the cytosol. Isocitrate:NADP+ Oxidoreductase (Decarboxylating) Ec:1.1.1.42, encoded by g.2143.peg.848.
- oxalatosuccinate(3-) + H+ → 2-Oxoglutarate + CO2 in the cytosol. Oxalosuccinate:NADP+ Oxidoreductase (Decarboxylating) Ec:1.1.1.42, encoded by g.2143.peg.848.

Genes: g.2143.peg.848, g.2143.peg.725, g.2143.peg.2262